One subsystem of Listeria_monocytogenes_EGD-e_SEED_model (yw595/SEED), a genome-scale metabolic model of Listeria monocytogenes EGD: 5 reactions and 5 genes.

reaction | equation | compartment | EC | gene rule | PMID
alpha-ribazole 5-phosphate phosphatase | H2O + alpha-Ribazole 5'-phosphate => Phosphate + H+ + alpha-Ribazole | cytosol | 3.1.3.73 | peg.1141 | -
Adenosylcobalamin 5'-phosphate synthase | alpha-Ribazole + Adenosylcobinamide-GDP <=> GMP + Calomide | cytosol | 2.7.8.26 | peg.1140 | -
Adenosyl cobinamide phosphate guanyltransferase | GTP + H+ + Adenosyl cobinamide phosphate <=> PPi + Adenosylcobinamide-GDP | cytosol | 2.7.7.62 | peg.1139 | -
L-threonine-O-3-phosphate carboxy-lyase | H+ + L-Threonine phosphate => CO2 + (R)-1-Aminopropan-2-yl phosphate | cytosol | 4.1.1.81 | peg.1161 | -
adenosylcobyric acid synthase (glutamine-hydrolysing) | 4 H2O + 4 ATP + 4 L-Glutamine + Adenosyl cobyrinate diamide <=> 4 ADP + 4 Phosphate + 4 L-Glutamate + 4 H+ + Adenosylcobyric acid | cytosol | 6.3.5.10 | peg.1200 | -

Genes: peg.1140, peg.1141, peg.1139, peg.1161, peg.1200

Subsystem: Cobalamin synthesis